Path2Models BMID000000141300: Reactions with no subsystem (part 5 of 5)
Organism: Cronobacter sakazakii (strain ATCC BAA-894)
753 reactions and 478 genes.

600. MNXR22956_i, EC 4.2.1.17
   a cis-2-enoyl-CoA + H2O <=> a (3R)-3-hydroxyacyl-CoA  (intracellular)
   Genes: MetaCyc_GJ80_1582_MONOMER

601. MNXR20332_i, EC 5.3.3.8
   a cis-3-enoyl-CoA <=> a trans-2-enoyl-CoA  (intracellular)
   Genes: MetaCyc_GJ80_876_MONOMER

602. 2-Acetolactate pyruvate-lyase (carboxylating), EC 2.2.1.6
   pyruvate + 2-Hydroxyethyl-ThPP <=> H(+) + 2-acetyllactate + Thiamine diphosphate  (intracellular)
   Genes: ESA_00861 or ESA_03260 or ESA_03261 or ESA_03787 or ESA_03788

603. MNXR23192_i
   H(+) + HSO(3)(-) <=> HSO(3)(-)  (intracellular)

604. MNXR61965_i, EC 5.3.1.12
   keto-D-fructuronate <=> D-glucuronate  (intracellular)
   Genes: MetaCyc_GJ80_3493_MONOMER

605. MNXR62064_i, EC 2.7.8.20
   an MDO-6-(glycerophospho)-D-glucose + 1,2-diacyl-sn-glycerol <=> an MDO-O-glucose + sn-glycerol 3-phosphate(2-)  (intracellular)
   Genes: MetaCyc_GJ80_3388_MONOMER

606. MNXR63856_i
   sn-glycerol 1-phosphate(2-) + a diacylglycerol prolipoprotein <=> a prolipoprotein + sn-glycerol 3-phosphate(2-)  (intracellular)
   Genes: MetaCyc_GJ80_476_MONOMER

607. RXN-13805
   hexadecanedioyl-CoA: C37H60N7O19P3S + sn-glycerol 3-phosphate(2-) <=> CoA + 1-C16:0-DCA-2-LPA: C19H35O9P  (intracellular)
   Genes: MetaCyc_GJ80_83_MONOMER or MetaCyc_GJ80_354_MONOMER or MetaCyc_GJ80_2246_MONOMER

608. MNXR63889_i
   H(+) + ADP + 3-(3-sn-phosphatidyl)-sn-glycerol 1-phosphate <=> ATP + sn-glycerol 3-phosphate(2-)  (intracellular)
   Genes: MetaCyc_GJ80_1131_MONOMER

609. GTP 7,8-8,9-dihydrolase, EC 3.5.4.16
   H2O + GTP <=> H(+) + formate + 7,8-dihydroneopterin 3'-triphosphate(4-)  (intracellular)
   Genes: MetaCyc_GJ80_1080_MONOMER

610. Formyl-L-methionyl peptide amidohydrolase, EC 3.5.1.88
   H2O + formyl-L-methionyl peptide <=> H(+) + formate + methionyl peptide  (intracellular)
   Genes: MetaCyc_GJ80_36_MONOMER

611. glycinamide ribonucleotide transformylase, EC 2.1.2.-
   H(+) + N(2)-formyl-N(1)-(5-phospho-D-ribosyl)glycinamide(2-) + ADP + phosphate <=> ATP + formate + N(1)-(5-phospho-D-ribosyl)glycinamide(1-)  (intracellular)
   Genes: MetaCyc_GJ80_755_MONOMER or MetaCyc_GJ80_1387_MONOMER

612. MNXR20655_i, EC 1.8.4.-
   2 glutathione + an oxidized glutaredoxin <=> glutathione disulfide(2-) + a reduced glutaredoxin  (intracellular)

613. MNXR63158_i, EC 2.5.1.18
   glutathione + 4-hydroxynon-2-enal <=> 4-hydroxy-2-nonenal-glutathione conjugate  (intracellular)
   Genes: MetaCyc_GJ80_134_MONOMER or MetaCyc_GJ80_3865_MONOMER

614. MNXR20437_i, EC 2.5.1.18
   glutathione + RX <=> HX + a glutathione-toxin conjugate  (intracellular)
   Genes: MetaCyc_GJ80_134_MONOMER or MetaCyc_GJ80_3865_MONOMER

615. S-(2-Hydroxyacyl)glutathione hydrolase, EC 3.1.2.6
   H2O + S-(2-hydroxyacyl)glutathione <=> glutathione + 2-hydroxy carboxylate  (intracellular)
   Genes: MetaCyc_GJ80_3117_MONOMER

616. MNXR61974_i, EC 2.5.1.18
   H(+) + 2,4-dinitrophenyl-S-glutathione + Cl(-) <=> 1-chloro-2,4-dinitrobenzene + glutathione  (intracellular)
   Genes: MetaCyc_GJ80_134_MONOMER or MetaCyc_GJ80_3865_MONOMER

617. 3-mercaptopyruvate:cyanide sulfurtransferase, EC 2.8.1.2
   H(+) + pyruvate + isothiocyanic acid <=> H(+) + 3-mercaptopyruvate + hydrogen cyanide  (intracellular)
   Genes: MetaCyc_GJ80_728_MONOMER

618. MNXR61854_i, EC 4.1.3.3
   pyruvate + N-acetyl-alpha-D-mannosamine <=> N-acetylneuraminate  (intracellular)
   Genes: MetaCyc_GJ80_3602_MONOMER

619. MNXR21182_i
   4 H2O + 2 a peptidoglycan dimer (mycobacteria) <=> H(+) + a peptidoglycan with D,D cross-links (mycobacteria) + 4 D-alanine zwitterion + ω, mono-trans,octa-cis-decaprenyl diphosphate  (intracellular)

620. MNXR21372_i, EC 2.4.1.-
   H(+) + ω, mono-trans,octa-cis-decaprenyl diphosphate + a peptidoglycan dimer (mycobacteria) <=> 2 N-acetylglucosamine--N-acetylmuramyl-(pentapeptide) pyrophosphoryl-decaprenol  (intracellular)

621. MNXR21181_i
   4 H2O + 2 a peptidoglycan dimer (mycobacteria) <=> H(+) + a peptidoglycan with L,D cross-links (mycobacteria) + 4 D-alanine zwitterion + ω, mono-trans,octa-cis-decaprenyl diphosphate  (intracellular)

622. MNXR26737_i, EC 3.4.17.13
   H2O + L-alanyl-gamma-D-glutamyl-meso-diaminopimelate-D-alanine <=> L-alanyl-gamma-D-glutamyl-meso-diaminopimelate + D-alanine zwitterion  (intracellular)
   Genes: MetaCyc_GJ80_1469_MONOMER

623. MNXR26670_i
   L-alanyl-D-glutamate + meso-2,6-diaminopimelic acid dizwitterion <=> L-alanyl-gamma-D-glutamyl-meso-diaminopimelate + H2O  (intracellular)
   Genes: MetaCyc_GJ80_1652_MONOMER

624. UDP-N-acetylmuramoyl-L-alanyl-D-glutamyl-6-carboxy-L-lysyl-D-alanyl-D-alanine carboxypeptidase, EC 3.4.17.8
   D-alanine zwitterion + UDP-N-acetylmuramoyl-L-alanyl-D-glutamyl-meso-2,6-diaminoheptanedioate-D-alanine(4-) <=> UDP-N-acetylmuramoyl-L-alanyl-D-glutamyl-6-carboxy-L-lysyl-D-alanyl-D-alanine + H2O  (intracellular)
   Genes: MetaCyc_GJ80_1203_MONOMER or MetaCyc_GJ80_3563_MONOMER

625. MNXR62278_i, EC 3.4.16.4
   H(+) + a peptidoglycan with D,D cross-link (S. aureus) + 4 D-alanine zwitterion + Undecaprenyl diphosphate <=> 2 a peptidoglycan dimer (S. aureus) + 3 H2O  (intracellular)
   Genes: MetaCyc_GJ80_1203_MONOMER or MetaCyc_GJ80_3563_MONOMER

626. MNXR62348_i, EC 3.4.16.4
   a peptidoglycan dimer (meso-diaminopimelate containing) + 2 H2O <=> a peptidoglycan with D,D cross-links (meso-diaminopimelate containing) + 2 D-alanine zwitterion + Undecaprenyl diphosphate  (intracellular)
   Genes: MetaCyc_GJ80_1203_MONOMER or MetaCyc_GJ80_3563_MONOMER

627. MNXR62358_i, EC 3.4.16.4
   H(+) + a peptidoglycan with D,D cross-link (E. faecium) + 4 D-alanine zwitterion + Undecaprenyl diphosphate <=> 2 a peptidoglycan dimer (E. faeciums) + 3 H2O  (intracellular)
   Genes: MetaCyc_GJ80_1203_MONOMER or MetaCyc_GJ80_3563_MONOMER

628. MNXR19851_i, EC 3.4.16.4
   D-alanine zwitterion + a N-acetylglucosamine--N-acetylmuramyl-(tetrapeptide) pyrophosphoryl-undecaprenol <=> a lipid II + H2O  (intracellular)
   Genes: MetaCyc_GJ80_1203_MONOMER or MetaCyc_GJ80_3563_MONOMER

629. MNXR35070_i, EC 3.4.17.14
   D-alanine zwitterion + UDP-N-acetylmuramoyl-L-alanyl-γ-D-glutamyl-L-lysyl-D-alanine <=> UDP-N-acetylmuramoyl-L-alanyl-gamma-D-glutamyl-L-lysyl-D-alanyl-D-alanine(3-) + H2O  (intracellular)
   Genes: MetaCyc_GJ80_1203_MONOMER or MetaCyc_GJ80_3563_MONOMER

630. MNXR26369_i, EC 6.3.2.10
   H(+) + UDP-N-acetylmuramoyl-L-alanyl-gamma-D-glutamyl-L-lysyl-D-alanyl-D-alanine(3-) + ADP + phosphate <=> ATP + D-alanyl-D-alanine + UDP-N-acetylmuramoyl-L-alanyl-D-gamma-glutamyl-L-lysine(3-)  (intracellular)
   Genes: MetaCyc_GJ80_3242_MONOMER

631. MNXR63920_i, EC 2.4.1.129
   H(+) + a peptidoglycan dimer (meso-diaminopimelate containing) + Undecaprenyl diphosphate <=> 2 N-acetylmuramoyl-L-alanyl-D-glutamyl-meso-2,6-diaminopimelyl-D-alanyl-D-alanine-diphosphoundecaprenyl-N-acetylglucosamine  (intracellular)
   Genes: MetaCyc_GJ80_3590_MONOMER

632. MNXR61525_i, EC 2.4.1.129
   undecaprenyldiphosphonato-N-acetyl-(N-acetylglucosaminyl)muramoyl-L-alanyl-gamma-D-glutamyl-L-lysyl-D-alanyl-D-alanine + peptidoglycan <=> peptidoglycan + Undecaprenyl diphosphate  (intracellular)
   Genes: MetaCyc_GJ80_4335_MONOMER

633. Acyl-CoA hydrolase, EC 3.1.2.18, 3.1.2.19, 3.1.2.20
   H2O + acyl-CoA <=> H(+) + CoA + fatty acid anion  (intracellular)
   Genes: MetaCyc_GJ80_2831_MONOMER

634. citrate hydroxymutase, EC 4.2.1.3
   isocitrate(3-) <=> citrate  (intracellular)
   Genes: ESA_01574 or ESA_03216

635. 3-isopropylmalate dehydratase, EC 4.2.1.33
   (2S)-2-isopropylmalate(2-) <=> (2R,3S)-3-isopropylmalate(2-)  (intracellular)
   Genes: ESA_03266 or ESA_03267 or MetaCyc_GJ80_3256_MONOMER or MetaCyc_GJ80_3257_MONOMER

636. benzoyl-CoA:benzyl alcohol O-benzoyltransferase, EC 2.3.1.196
   CoA + benzyl benzoate <=> benzoyl-CoA + benzyl alcohol  (intracellular)

637. MNXR9766_i, EC 3.1.2.23
   H2O + benzoyl-CoA <=> H(+) + CoA + benzoate  (intracellular)

638. MNXR21353_i
   H2O + benzyl benzoate <=> H(+) + benzoate + benzyl alcohol  (intracellular)

639. MNXR62091_i
   2 H(+) + (E)-cinnamoyl-CoA(4-) <=> 3-phenylpropionyl-CoA  (intracellular)

640. MNXR49853_i, EC 3.4.-.-
   H2O + peptidoglycan D-alanyl-DAP crosslink <=> peptidoglycan tetrapeptide, glycan chain 1 + peptidoglycan tetrapeptide, glycan chain 2  (intracellular)
   Genes: MetaCyc_GJ80_1099_MONOMER

641. MNXR61645_i, EC 3.1.21.1
   double-stranded DNA <=> a 5' phosphodinucleotide + a 5'-phosphooligonucleotide  (intracellular)
   Genes: MetaCyc_GJ80_3710_MONOMER

642. MNXR63859_i, EC 3.1.11.5
   double-stranded DNA <=> a 5'-phosphooligonucleotide  (intracellular)
   Genes: MetaCyc_GJ80_482_MONOMER or MetaCyc_GJ80_484_MONOMER or MetaCyc_GJ80_485_MONOMER

643. MNXR19648_i, EC 3.1.21.2
   an AP(apurinic or apyrimidinic) site created by glycosylic bond cleavage <=> AP site removed from DNA  (intracellular)
   Genes: MetaCyc_GJ80_1073_MONOMER

644. MNXR56429_i, EC 3.1.3.3
   H(+) + serine zwitterion + phosphate <=> H(+) + O-phosphonatooxyserine(2-) + H2O  (intracellular)
   Genes: MetaCyc_GJ80_3354_MONOMER

645. 2-O-(6-phospho-alpha-D-mannosyl)-D-glycerate 6-phosphomannohydrolase, EC 3.2.1.170
   H2O + 2-O-(6-phospho-alpha-D-mannosyl)-D-glycerate <=> D-glycerate + D-mannopyranose 6-phosphate(2-)  (intracellular)
   Genes: MetaCyc_GJ80_2607_MONOMER

646. MNXR24217_i, EC 3.2.1.-
   a peptidoglycan polymer <=> a peptidoglycan polymer with GlcNAc end + a peptidoglycan polymer with 1,6-anhydromuropeptide end  (intracellular)
   Genes: MetaCyc_GJ80_492_MONOMER or MetaCyc_GJ80_560_MONOMER or MetaCyc_GJ80_3118_MONOMER or MetaCyc_GJ80_3336_MONOMER

647. MNXR9194_i, EC 5.4.99.29
   a 23S rRNA pseudouridine746 <=> a 23S rRNA uridine746  (intracellular)
   Genes: MetaCyc_GJ80_655_MONOMER

648. MNXR21744_i, EC 5.4.99.23
   a 23S rRNA pseudouridine1911/1915/1917 <=> a 23S rRNA uridine1911/1915/1917  (intracellular)
   Genes: MetaCyc_GJ80_655_MONOMER

649. MNXR32942_i, EC 5.3.1.5
   aldehydo-D-xylose <=> D-xylulose  (intracellular)
   Genes: MetaCyc_GJ80_4153_MONOMER

650. MNXR5372_i, EC 2.7.1.17
   H(+) + D-xylulose 5-phosphate(2-) + ADP <=> ATP + D-xylulose  (intracellular)
   Genes: MetaCyc_GJ80_4154_MONOMER

651. MNXR9197_i, EC 5.4.99.20
   a 23S rRNA pseudouridine2457 <=> a 23S rRNA uridine2457  (intracellular)
   Genes: MetaCyc_GJ80_655_MONOMER

652. MNXR20373_i, EC 2.7.1.6
   H(+) + alpha-D-galactose 1-phosphate(2-) + ADP <=> ATP + alpha-D-galactose  (intracellular)
   Genes: MetaCyc_GJ80_2579_MONOMER

653. MNXR8754_i, EC 5.1.3.3, 5.1.3.-
   beta-D-galactose <=> alpha-D-galactose  (intracellular)
   Genes: MetaCyc_GJ80_2580_MONOMER

654. MNXR9198_i, EC 5.4.99.21
   a 23S rRNA pseudouridine2604 <=> a uridine2604 in 23S rRNA  (intracellular)
   Genes: MetaCyc_GJ80_655_MONOMER

655. MNXR9199_i, EC 5.4.99.22
   a pseudouridine2605 in 23S rRNA <=> a 23S rRNA uridine2605  (intracellular)
   Genes: MetaCyc_GJ80_655_MONOMER

656. MNXR21330_i, EC 4.2.1.17
   H2O + 4-coumaroyl-CoA <=> 3-(4-hydroxyphenyl)-3-hydroxy-propionyl-CoA  (intracellular)
   Genes: MetaCyc_GJ80_1582_MONOMER

657. MNXR37949_i, EC 3.2.1.177
   H2O + xylan <=> alpha-D-xylose  (intracellular)
   Genes: MetaCyc_GJ80_4145_MONOMER

658. MNXR22119_i, EC 3.2.1.177
   beta-D-glucose + alpha-D-xylose <=> isoprimeverose + H2O  (intracellular)
   Genes: MetaCyc_GJ80_4145_MONOMER

659. MNXR24194_i, EC 5.99.1.-
   a DNA segment <=> a DNA segment in reverse orientation  (intracellular)
   Genes: MetaCyc_GJ80_562_MONOMER

660. MNXR62122_i, EC 2.7.1.16
   H(+) + L-xylulose 5-phosphate(2-) + ADP <=> L(or D)-ribulose + ATP  (intracellular)
   Genes: MetaCyc_GJ80_3266_MONOMER

661. MNXR5448_i, EC 2.7.1.16
   H(+) + ADP + L-ribulose 5-phosphate(2-) <=> ATP + L-ribulose  (intracellular)

662. MNXR5440_i, EC 5.3.1.4
   L-ribulose <=> L-arabinopyranose  (intracellular)
   Genes: MetaCyc_GJ80_3267_MONOMER

663. MNXR37937_i, EC 4.1.2.-
   glycerone + D-glyceraldehyde 3-phosphate <=> beta-D-fructofuranose 6-phosphate(2-)  (intracellular)
   Genes: MetaCyc_GJ80_1580_MONOMER

664. MNXR62919_i, EC 3.1.3.27
   H2O + phosphatidylglycerophosphate (1-octadecenoyl(9Z), 2-palmitoyl) <=> phosphate + 1-18:1-2-16:0-phosphatidylglycerol  (intracellular)
   Genes: MetaCyc_GJ80_1571_MONOMER

665. MNXR63919_i
   3-trans,5-cis-tetradecadienoyl-CoA <=> 2-trans,5-cis-tetradecadienoyl-CoA  (intracellular)

666. MNXR24269_i
   H2O + 2-trans,5-cis-tetradecadienoyl-CoA <=> 3-hydroxy-5-cis-tetradecenoyl-CoA  (intracellular)
   Genes: MetaCyc_GJ80_1582_MONOMER

667. 3-Hydroxy-2-methylpropanoyl-CoA hydrolase, EC 3.1.2.4
   H(+) + CoA + 3-hydroxy-2-isobutyrate <=> 3-hydroxy-2-methylpropanoyl-CoA(4-) + H2O  (intracellular)

668. MNXR62029_i, EC 4.2.1.17
   H2O + methylacrylyl-CoA <=> 3-hydroxy-2-methylpropanoyl-CoA(4-)  (intracellular)
   Genes: MetaCyc_GJ80_1582_MONOMER

669. MNXR9192_i, EC 5.4.99.27
   a tRNA pseudouridine13 <=> a tRNA uridine13  (intracellular)
   Genes: MetaCyc_GJ80_510_MONOMER

670. MNXR9193_i, EC 5.4.99.28
   a tRNA pseudouridine32 <=> a tRNA uridine32  (intracellular)
   Genes: MetaCyc_GJ80_510_MONOMER

671. MNXR9190_i, EC 5.4.99.25
   a tRNA pseudouridine55 <=> a tRNA uridine55  (intracellular)
   Genes: MetaCyc_GJ80_510_MONOMER

672. MNXR9191_i, EC 5.4.99.26
   a tRNA pseudouridine65 <=> a tRNA uridine65  (intracellular)
   Genes: MetaCyc_GJ80_510_MONOMER

673. MNXR24139_i, EC 3.2.2.23
   an AP(apurinic or apyrimidinic) site created by glycosylic bond cleavage <=> a damaged DNA (purine or pyrimidine)  (intracellular)
   Genes: MetaCyc_GJ80_4086_MONOMER

674. MNXR61737_i, EC 3.2.2.17
   a DNA containing pyrimidine dimer + H2O <=> a DNA containing abasic site  (intracellular)
   Genes: MetaCyc_GJ80_3664_MONOMER

675. MNXR62102_i, EC 2.5.1.17
   ATP + cob(I)yrinate a,c-diamide <=> adenosylcob(III)yrinate a,c-diamide + triphosphate(4-)  (intracellular)
   Genes: MetaCyc_GJ80_1561_MONOMER

676. MNXR49556_i
   an epoxyqueuosine34 in tRNA <=> queuosine at position 34 of a tRNA  (intracellular)
   Genes: MetaCyc_GJ80_172_MONOMER

677. MNXR63871_i
   ADP + single-stranded DNA + phosphate <=> a supercoiled duplex DNA + ATP  (intracellular)
   Genes: MetaCyc_GJ80_95_MONOMER or MetaCyc_GJ80_2534_MONOMER or MetaCyc_GJ80_3727_MONOMER or MetaCyc_GJ80_4064_MONOMER

678. MNXR24228_i, EC 3.5.1.28
   GlcNAc-1,6-anhMurNAc-L-Ala-γ-D-Glu-DAP-D-Ala + H2O <=> N-acetyl-β-D-glucosamine(anhydrous)-N-acetylmuramate + L-alanyl-gamma-D-glutamyl-meso-diaminopimelate-D-alanine  (intracellular)
   Genes: MetaCyc_GJ80_175_MONOMER or MetaCyc_GJ80_560_MONOMER or MetaCyc_GJ80_808_MONOMER or MetaCyc_GJ80_3219_MONOMER

679. MNXR63890_i, EC 3.2.1.52
   N-acetyl-beta-D-glucosamine + 1,6-anhydro-N-acetyl-beta-muramate <=> N-acetyl-β-D-glucosamine(anhydrous)-N-acetylmuramate + H2O  (intracellular)
   Genes: MetaCyc_GJ80_2229_MONOMER

680. MNXR24324_i, EC 3.1.13.1
   AMP + RNase II substrate with no poly-A tail <=> RNase II poly-A substrate mRNA  (intracellular)
   Genes: MetaCyc_GJ80_939_MONOMER or MetaCyc_GJ80_1584_MONOMER or MetaCyc_GJ80_2007_MONOMER or MetaCyc_GJ80_3624_MONOMER

681. MNXR20038_i, EC 5.3.4.1
   a protein with correct disulfide bonds <=> a protein with incorrect disulfide bonds  (intracellular)
   Genes: MetaCyc_GJ80_4027_MONOMER

682. D-ribose pyranase, EC 5.-.-.-, 5.4.99.-, 5.5.1.n1
   beta-D-ribopyranose <=> beta-D-ribose  (intracellular)
   Genes: MetaCyc_GJ80_4011_MONOMER

683. MNXR58824_i, EC 2.7.1.167
   H(+) + D-glycero-beta-D-manno-heptose 1,7-bisphosphate + ADP <=> D-glycero-D-manno-heptose 7-phosphate + ATP  (intracellular)
   Genes: MetaCyc_GJ80_361_MONOMER

684. D-glycero-beta-D-manno-heptose-7-phosphate aldose-ketose-isomerase, EC 5.3.1.28
   sedoheptulose 7-phosphate(2-) <=> D-glycero-D-manno-heptose 7-phosphate  (intracellular)
   Genes: MetaCyc_GJ80_3110_MONOMER

685. MNXR62778_i
   H(+) + H2O + N-methylmyosmine <=> H(+) + pseudooxynicotine  (intracellular)

686. MNXR62124_i
   (S)-4,5-dihydroxypentane-2,3-dione <=> (2R,4S)-2-methyl-2,4-dihydroxydihydrofuran-3-one  (intracellular)

687. MNXR62125_i
   H2O + (2R,4S)-2-methyl-2,4-dihydroxydihydrofuran-3-one <=> (2R,4S)-2-methyltetrahydrofuran-2,3,3,4-tetrol  (intracellular)

688. MNXR63873_i, EC 2.7.7.-
   single-stranded DNA <=> a short RNA Segment  (intracellular)
   Genes: MetaCyc_GJ80_351_MONOMER

689. MNXR21745_i, EC 5.4.99.24
   a 23S rRNA pseudouridine955/2504/2580 <=> a 23S rRNA uridine955/2504/2580  (intracellular)
   Genes: MetaCyc_GJ80_655_MONOMER or MetaCyc_GJ80_2251_MONOMER

690. MNXR20574_i, EC 2.7.1.60
   H(+) + ADP + an N-acyl-D-mannosamine 6-phosphate <=> ATP + an N-acyl-D-mannosamine  (intracellular)
   Genes: MetaCyc_GJ80_3600_MONOMER

691. MNXR24841_i, EC 3.2.1.93
   H2O + alpha,alpha-trehalose 6-phosphate(2-) <=> beta-D-glucose + beta-D-glucose 6-phosphate(2-)  (intracellular)
   Genes: MetaCyc_GJ80_258_MONOMER

692. MNXR61892_i, EC 3.2.1.108, 3.2.1.23
   H2O + alpha-lactose <=> beta-D-glucose + beta-D-galactose  (intracellular)
   Genes: MetaCyc_GJ80_2967_MONOMER

693. MNXR61701_i, EC 3.2.1.23
   H2O + a beta-D-galactoside <=> beta-D-galactose + a non galactosylated galactose acceptor  (intracellular)
   Genes: MetaCyc_GJ80_2967_MONOMER

694. MNXR24374_i
   beta-D-glucose 6-phosphate(2-) + L-lysinium(1+) <=> fructoselysine-6-phosphate + H2O  (intracellular)
   Genes: MetaCyc_GJ80_4354_MONOMER

695. R08124, EC 2.7.1.-
   H(+) + fructoselysine-6-phosphate + ADP <=> fructoselysine + ATP  (intracellular)
   Genes: MetaCyc_GJ80_4352_MONOMER

696. MNXR24182_i
   fructoselysine <=> psicoselysine  (intracellular)
   Genes: MetaCyc_GJ80_4353_MONOMER

697. MNXR62606_i, EC 3.1.1.29
   H2O + Asn-tRNA(Asn) <=> 2 H(+) + L-asparagine zwitterion + tRNA(Asn)  (intracellular)
   Genes: MetaCyc_GJ80_1484_MONOMER

698. MNXR61873_i, EC 3.1.1.29
   H2O + N-substituted aminoacyl-tRNA <=> an N-substituted amino acid + polynucleotide  (intracellular)
   Genes: MetaCyc_GJ80_1484_MONOMER

699. MNXR63853_i
   polynucleotide <=> tRNA containing 5,6-dihydrouridine  (intracellular)
   Genes: MetaCyc_GJ80_91_MONOMER or MetaCyc_GJ80_1093_MONOMER or MetaCyc_GJ80_3640_MONOMER

700. MNXR20792_i
   (S)-4,5-dihydroxypentane-2,3-dione <=> (2S,4S)-2-methyl-2,4-dihydroxydihydrofuran-3-one  (intracellular)

701. MNXR20794_i
   H2O + (2S,4S)-2-methyl-2,4-dihydroxydihydrofuran-3-one <=> (2S,4S)-2-methyl-2,3,3,4-tetrahydroxytetrahydrofuran  (intracellular)

702. Adenosine 3',5'-bisphosphate 3'-phosphohydrolase, EC 3.1.3.7
   H2O + adenosine 3',5'-bisphosphate <=> AMP + phosphate  (intracellular)
   Genes: MetaCyc_GJ80_214_MONOMER

703. MNXR24096_i, EC 1.14.13.105
   H(+) + 3-isopropenyl-6-oxoheptanoate <=> 7-hydroxy-4-isopropenyl-7-methyloxepan-2-one  (intracellular)

704. MNXR63184_i
   2-acylglycerol <=> a monoacylglycerol  (intracellular)

705. MNXR61838_i, EC 5.99.1.3
   ATP + double-stranded DNA <=> a negatively supercoiled DNA + ADP + phosphate  (intracellular)
   Genes: MetaCyc_GJ80_963_MONOMER or MetaCyc_GJ80_3962_MONOMER

706. MNXR20040_i, EC 5.99.1.2
   a negatively supercoiled DNA <=> a relaxed DNA  (intracellular)
   Genes: MetaCyc_GJ80_373_MONOMER or MetaCyc_GJ80_377_MONOMER or MetaCyc_GJ80_1566_MONOMER or MetaCyc_GJ80_2156_MONOMER

707. Sugar-phosphate phosphohydrolase, EC 3.1.3.23
   H2O + sugar phosphate <=> sucrose + phosphate  (intracellular)
   Genes: MetaCyc_GJ80_3723_MONOMER or MetaCyc_GJ80_3961_MONOMER

708. D-arabinose-5-phosphate aldose-ketose-isomerase, EC 5.3.1.13
   D-arabinose 5-phosphate <=> D-ribulose 5-phosphate(2-)  (intracellular)
   Genes: MetaCyc_GJ80_3580_MONOMER

709. MNXR4586_i, EC 2.7.1.16, 2.7.1.47
   H(+) + D-ribulose 5-phosphate(2-) + ADP <=> ATP + D-ribulose  (intracellular)

710. MNXR19906_i, EC 3.4.21.88
   cleaved repressor LexA <=> repressor LexA  (intracellular)
   Genes: MetaCyc_GJ80_85_MONOMER

711. MNXR20632_i, EC 2.7.11.5
   a phosphorylated isocitrate dehydrogenase + ADP <=> an isocitrate dehydrogenase + ATP  (intracellular)
   Genes: MetaCyc_GJ80_52_MONOMER

712. MNXR61712_i, EC 3.2.1.52
   an N-acetyl-β-D-hexosaminide + H2O <=> an N-acetyl-β-D-hexosamine + A  (intracellular)
   Genes: MetaCyc_GJ80_2229_MONOMER

713. MNXR61702_i, EC 3.2.1.24
   A + alpha-D-mannose <=> H2O + alpha-D-mannoside  (intracellular)
   Genes: MetaCyc_GJ80_2607_MONOMER

714. MNXR62415_i, EC 3.2.1.52
   H2O + an N-acetyl-D-galactosalaminyl-[glycoprotein] <=> Polysaccharide + N-acetyl-beta-D-galactosamine  (intracellular)
   Genes: MetaCyc_GJ80_2229_MONOMER

715. MNXR62645_i, EC 3.2.1.52
   H2O + beta-D-GlcpNAc-(1->4)-beta-D-GlcpNAc-(1->4)-beta-D-GlcpNAc <=> N-acetyl-D-glucosamine + N,N'-diacetylchitobiose  (intracellular)
   Genes: MetaCyc_GJ80_2229_MONOMER

716. MNXR20567_i, EC 2.7.1.59
   H(+) + N-acetyl-D-glucosamine 6-phosphate + ADP <=> N-acetyl-beta-D-glucosamine + ATP  (intracellular)
   Genes: MetaCyc_GJ80_2218_MONOMER

717. MNXR19655_i, EC 3.1.22.4
   DNA combined with exogenous DNA to form a recombinational junction <=> resolution of recombinational junction formation of two intact strands  (intracellular)
   Genes: MetaCyc_GJ80_1374_MONOMER

718. MNXR49336_i, EC 5.2.1.8
   peptidylproline (ω = 180) <=> peptidylproline (ω = 0)  (intracellular)
   Genes: MetaCyc_GJ80_202_MONOMER or MetaCyc_GJ80_2752_MONOMER or MetaCyc_GJ80_2847_MONOMER or MetaCyc_GJ80_3275_MONOMER or MetaCyc_GJ80_4360_MONOMER or MetaCyc_GJ80_4382_MONOMER or MetaCyc_GJ80_4384_MONOMER

719. MNXR20037_i, EC 5.3.3.14
   a cis-Δ3-decenoyl-[acp] <=> a trans-Δ2-decenoyl-[acp]  (intracellular)

720. MNXR24435_i, EC 3.1.3.12
   trehalose-cis-keto-mono-mycolate + phosphate <=> 6-O-cis-keto-mycolyl-trehalose-6-phosphate + H2O  (intracellular)
   Genes: MetaCyc_GJ80_1329_MONOMER

721. MNXR9565_i, EC 1.14.11.34
   H(+) + H2O + guanidine + (S)-1-pyrroline-5-carboxylate <=> H(+) + N(omega)-hydroxyarginine  (intracellular)

722. MNXR24432_i, EC 3.1.3.12
   alpha,alpha'-trehalose 6-mycolate + phosphate <=> 6-O-mycolyl-trehalose-6-phosphate + H2O  (intracellular)
   Genes: MetaCyc_GJ80_1329_MONOMER

723. MNXR24436_i, EC 3.1.3.12
   trehalose-trans-keto-mono-mycolate + phosphate <=> 6-O-trans-keto-mycolyl-trehalose-6-phosphate + H2O  (intracellular)
   Genes: MetaCyc_GJ80_1329_MONOMER

724. MNXR24433_i, EC 3.1.3.12
   trehalose-cis-methoxy-mono-mycolate + phosphate <=> 6-O-cis-methoxy-mycolyl-trehalose-6-phosphate + H2O  (intracellular)
   Genes: MetaCyc_GJ80_1329_MONOMER

725. MNXR2316_i, EC 6.3.3.2
   (6R)-5,10-methenyltetrahydrofolate + ADP + phosphate <=> (6S)-5-formyltetrahydrofolate(2-) + ATP  (intracellular)

726. MNXR24434_i, EC 3.1.3.12
   trehalose-trans-methoxy-mono-mycolate + phosphate <=> 6-O-trans-methoxy-mycolyl-trehalose-6-phosphate + H2O  (intracellular)
   Genes: MetaCyc_GJ80_1329_MONOMER

727. MNXR63918_i, EC 3.1.2.-
   H2O + 3-trans,5-cis-tetradecadienoyl-CoA <=> H(+) + CoA + 3-trans,5-cis-tetradecadienoate  (intracellular)
   Genes: MetaCyc_GJ80_2831_MONOMER

728. 2-Deoxy-D-glucose 6-phosphate phosphohydrolase, EC 3.1.3.68
   H2O + 2-deoxy-D-glucose 6-phosphate <=> phosphate + 2-deoxy-D-glucose  (intracellular)
   Genes: MetaCyc_GJ80_2133_MONOMER

729. RXN-14026
   CMP + H2O <=> cytidine + phosphate  (intracellular)
   Genes: MetaCyc_GJ80_2774_MONOMER

730. MNXR21669_i, EC 4.2.1.-
   H2O + 5-chloro-4-hydroxy-2-oxopentanoate <=> 5-chloro-5-deoxy-D-ribonate  (intracellular)
   Genes: MetaCyc_GJ80_3774_MONOMER

731. MNXR24134_i
   selenophosphate + tRNA containing 5-methylaminomethyl-2-thiouridylate <=> tRNA containing 5-methylaminomethyl-2-selenouridine + unknown  (intracellular)
   Genes: MetaCyc_GJ80_2759_MONOMER

732. MNXR63865_i, EC 3.4.23.51
   a C terminal 32 aminoacid peptide + a large subunit of hydrogenase 3 <=> a precursor of large subunit of hydrogenase 3 + H2O  (intracellular)
   Genes: MetaCyc_GJ80_2056_MONOMER

733. MNXR24355_i
   ferric (2,3-dihydroxybenzoylserine)3 <=> ferric enterobactin + H2O  (intracellular)
   Genes: MetaCyc_GJ80_2719_MONOMER

734. ATP:D-hexose 6-phosphotransferase, EC 2.7.1.1
   H(+) + D-hexose 6-phosphate + ADP <=> D-hexose + ATP  (intracellular)
   Genes: MetaCyc_GJ80_846_MONOMER

735. MNXR1900_i
   3 H2O + enterobactin <=> 3 H(+) + 3 N-(2,3-dihydroxybenzoyl)-L-serinate  (intracellular)
   Genes: MetaCyc_GJ80_2719_MONOMER

736. MNXR61951_i, EC 2.4.1.-
   H(+) + dTDP + alpha-D-FucNAc4-(1->4)-beta-D-ManNAcA-(1->4)-D-GlcNAc-undecaprenyl diphosphate <=> beta-D-ManNAcA-(1->4)-alpha-D-GlcNAc-1-diphospho-ditrans,octacis-undecaprenol + dTDP-4-acetamido-4,6-dideoxy-D-galactose  (intracellular)
   Genes: MetaCyc_GJ80_3756_MONOMER

737. MNXR63637_i, EC 2.6.1.-
   H(+) + an aminated amine donor + vanillin <=> vanillylamine + a deaminated amine donor  (intracellular)
   Genes: MetaCyc_GJ80_2713_MONOMER

738. MNXR24195_i, EC 1.-.-.-
   2 H(+) + N-ethylmaleimide <=> N-ethylsuccinimide  (intracellular)
   Genes: MetaCyc_GJ80_2005_MONOMER

739. MNXR19561_i, EC 2.7.10.1, 2.7.10.2
   H(+) + ADP + a protein-L-tyrosine phosphate <=> ATP + a [protein]-L-tyrosine  (intracellular)
   Genes: MetaCyc_GJ80_1153_MONOMER

740. MNXR20666_i, EC 3.1.3.48
   H2O + a protein-L-tyrosine phosphate <=> a [protein]-L-tyrosine + phosphate  (intracellular)
   Genes: MetaCyc_GJ80_1152_MONOMER

741. ATP:1,6-anhydro-N-acetylmuramate 6-phosphotransferase, EC 2.7.1.170
   H2O + 1,6-anhydro-N-acetyl-beta-muramate + ATP <=> H(+) + N-acetyl-beta-muramate 6-phosphate + ADP  (intracellular)
   Genes: MetaCyc_GJ80_1994_MONOMER

742. MNXR48354_i, EC 5.4.99.12
   a tRNA pseudouridine38-40 <=> a tRNA uridine38-40  (intracellular)
   Genes: MetaCyc_GJ80_510_MONOMER or MetaCyc_GJ80_541_MONOMER or MetaCyc_GJ80_892_MONOMER or MetaCyc_GJ80_3272_MONOMER or MetaCyc_GJ80_3549_MONOMER

743. MNXR2850_i, EC 5.3.1.12
   D-galacturonate <=> D-tagaturonate  (intracellular)
   Genes: MetaCyc_GJ80_3493_MONOMER

744. MNXR37313_i
   beta-D-glucose 1-phosphate(2-) <=> alpha-D-glucose 1-phosphate(2-)  (intracellular)

745. MNXR61487_i, EC 2.1.1.63
   a DNA containing 6-O-methylguanine + peptidyl-cysteine <=> DNA (without 6-O-methylguanine) + a protein-S-methyl-L-cysteine  (intracellular)
   Genes: MetaCyc_GJ80_1948_MONOMER

746. MNXR61929_i, EC 4.1.99.3
   cyclobutadipyrimidine <=> DNA-Adjacent-Pyrimidines  (intracellular)
   Genes: MetaCyc_GJ80_2629_MONOMER

747. BIOMASS_REACTION
   glycine + L-tyrosine zwitterion + L-aspartate(1-) + L-lysinium(1+) + L-threonine zwitterion + L-isoleucine zwitterion + L-leucine zwitterion + L-valine zwitterion + L-argininium(1+) + L-asparagine zwitterion + glutamate(1-) + L-glutamine zwitterion + L-proline + L-histidine zwitterion + L-alanine zwitterion + L-serine + L-cysteine zwitterion + L-methionine zwitterion + L-phenylalanine + L-tryptophan zwitterion + AMP + GMP(3-) + CMP + UMP(2-) + dAMP + dGMP(2-) + dCMP(2-) + dTMP + glycogen + ATP => ADP + phosphate + biomass  (biomass)

748. MNXR20759_i, EC 5.3.2.5
   H(+) + 5-(methylsulfanyl)-2,3-dioxopentyl phosphate(2-) <=> 5-(methylsulfanyl)-2,3-dioxopentyl phosphate(2-)  (intracellular)
   Genes: MetaCyc_GJ80_2715_MONOMER

749. MNXR62024_i, EC 1.3.8.-
   H(+) + isobutyryl-CoA + FAD <=> H(+) + FADH2 + methylacrylyl-CoA  (intracellular)

750. MNXR19827_i, EC 3.4.11.-, 3.4.11.2, 3.4.21.-
   polypeptide <=> 2 polypeptide  (intracellular)
   Genes: MetaCyc_GJ80_2399_MONOMER or MetaCyc_GJ80_3169_MONOMER or MetaCyc_GJ80_3610_MONOMER or MetaCyc_GJ80_3611_MONOMER

751. MNXR5103_i, EC 2.7.1.89
   H(+) + thiamine(1+) monophosphate(2-) + ADP <=> ATP + thiamine(1+)  (intracellular)
   Genes: MetaCyc_GJ80_2230_MONOMER

752. MNXR20651_i, EC 2.7.4.1
   ATP + long chain polyphosphate <=> long chain polyphosphate + ADP  (intracellular)
   Genes: MetaCyc_GJ80_754_MONOMER

753. MNXR20341_i, EC 3.6.1.11
   H2O + long chain polyphosphate <=> long chain polyphosphate + phosphate  (intracellular)
   Genes: MetaCyc_GJ80_753_MONOMER